A KEGG organism pathway
Organism: Escherichia coli O150:H5 SE15 (commensal) (Prokaryotes > Bacteria > Enterobacteria > Escherichia)
Derived from the reference map by orthology, which does not show that the pathway is active here.

## Genes
* ECSF_0315: beta-D-galactosidase [K01190; EC 3.2.1.23]
* ECSF_2919: evolved beta-D-galactosidase alpha subunit [K12111; EC 3.2.1.23]
* ECSF_2920: evolved beta-D-galactosidase beta subunit [K12112]

The pathway described above: Other glycan degradation - Escherichia coli O150:H5 SE15 (commensal)
KEGG pathway ese00511
Class: Metabolism > Glycan biosynthesis and metabolism
